Peptidoglycan biosynthesis in an organism or community that the file does not name
Subsystem of Pseudomonas_E_iridis_S37_bc32__testmultiplegenomes_RAST_fbamodel_SEED_model (TheMEMOLab/SalmonMicrobialGenomeAtlas_SMGA), a genome-scale metabolic model of an organism or community that the file does not name. It holds 7 reactions and 6 genes.
The model file names no subsystems; reactions are grouped by the subsystem or pathway that their identifiers have in BiGG, VMH, KEGG or MetaCyc, so a group may be only a fragment of its pathway.

1. UDP-N-acetylmuramoyl-L-alanyl-D-glutamyl-L-lysine:alanyl-D-alanine (rxn03141_c0), EC 6.3.2.10
   ATP + Ala-Ala + UDP-N-acetylmuramoyl-L-alanyl-gamma-D-glutamyl-L-lysine => ADP + Phosphate + H+ + UDPMurAc(oyl-L-Ala-D-gamma-Glu-L-Lys-D-Ala-D-Ala)  (cytosol_0)
   Genes: Pseudomonas_E_iridis_S37_bc32__testmultiplegenomes.RAST.CDS.249

2. UDPMurAcoyl L Ala D gamma Glu L Lys D Ala D Ala undecaprenyl phosphate phospho N acetylmuramoyl pentapeptide transferase (rxn03903_c0), EC 2.7.8.13
   Undecaprenylphosphate + UDPMurAc(oyl-L-Ala-D-gamma-Glu-L-Lys-D-Ala-D-Ala) <=> UMP + MurAc(oyl-L-Ala-D-gamma-Glu-L-Lys-D-Ala-D-Ala)-diphospho- undecaprenol  (cytosol_0)
   Genes: Pseudomonas_E_iridis_S37_bc32__testmultiplegenomes.RAST.CDS.250

3. UDP N acetylmuramoyl L alanyl gamma D glutamyl meso 2 6 diaminopimeloyl D alanyl D alanine undecaprenyl phosphate phospho N acetylmuramoyl pentapeptide transferase (rxn03904_c0), EC 2.7.8.13
   Undecaprenylphosphate + UDP-N-acetylmuramoyl-L-alanyl-D-glutamyl-6-carboxy-L-lysyl-D-alanyl- D-alanine <=> UMP + Undecaprenyl-diphospho-N-acetylmuramoyl-L-alanyl-D-glutamyl-meso-2-6-diaminopimeloyl-D-alanyl-D-alanine  (cytosol_0)
   Genes: Pseudomonas_E_iridis_S37_bc32__testmultiplegenomes.RAST.CDS.250

4. UDP N acetyl D glucosamine undecaprenyl diphospho N acetylmuramoyl L alanyl gamma D glutamyl meso 2 6 diaminopimeloyl D alanyl D alanine 4 beta N acetylglucosaminlytransferase (rxn03408_c0), EC 2.4.1.227
   UDP-N-acetylglucosamine + Undecaprenyl-diphospho-N-acetylmuramoyl-L-alanyl-D-glutamyl-meso-2-6-diaminopimeloyl-D-alanyl-D-alanine <=> UDP + Undecaprenyl-diphospho-N-acetylmuramoyl--N-acetylglucosamine-L-ala-D-glu-meso-2-6-diaminopimeloyl-D-ala-D-ala  (cytosol_0)
   Genes: Pseudomonas_E_iridis_S37_bc32__testmultiplegenomes.RAST.CDS.253

5. UDP N acetyl D glucosamine N acetyl alpha D muramyloyl L Ala gamma D Glu L Lys D Ala D Ala diphosphoundecaprenol 4 beta N acetylglucosaminlytransferase (rxn03933_c0), EC 2.4.1.227
   UDP-N-acetylglucosamine + MurAc(oyl-L-Ala-D-gamma-Glu-L-Lys-D-Ala-D-Ala)-diphospho- undecaprenol <=> UDP + Undecaprenyl-diphospho-N-acetylmuramoyl-(N-acetylglucosamine)-L-alanyl-gamma-D-glutamyl-L-lysyl-D-alanyl-D-alanine  (cytosol_0)
   Genes: Pseudomonas_E_iridis_S37_bc32__testmultiplegenomes.RAST.CDS.253

6. Undecaprenyl diphospho N acetylmuramoyl N acetylglucosamine L alanyl gamma D glutamyl L lysyl D alanyl D alanine ammonia ligase ADP forming (rxn03407_c0), EC 6.3.5.-
   ATP + NH3 + Undecaprenyl-diphospho-N-acetylmuramoyl-(N-acetylglucosamine)-L-alanyl-gamma-D-glutamyl-L-lysyl-D-alanyl-D-alanine => ADP + Phosphate + H+ + Undecaprenyl-diphospho-N-acetylmuramoyl-(N-acetylglucosamine)-L-alanyl-D-isoglutaminyl-L-lysyl-D-alanyl-D-alanine  (cytosol_0)
   Genes: Pseudomonas_E_iridis_S37_bc32__testmultiplegenomes.RAST.CDS.4594

7. Undecaprenyl-diphosphate phosphohydrolase (rxn03901_c0), EC 3.6.1.27
   H2O + Bactoprenyl diphosphate => Phosphate + 2 H+ + Undecaprenylphosphate  (cytosol_0)
   Genes: Pseudomonas_E_iridis_S37_bc32__testmultiplegenomes.RAST.CDS.2179 or Pseudomonas_E_iridis_S37_bc32__testmultiplegenomes.RAST.CDS.1143